Arginine and Proline metabolism in an organism or community that the file does not name
Subsystem of iCEL1314 (WalhoutLab/eFPA), a genome-scale metabolic model of an organism or community that the file does not name. It holds 3 reactions and 1 gene.

reaction | equation | compartment | EC | gene rule | PMID
RC00551 | H2O + L-Arginine -> Ornithine + Urea | cytosol | 3.5.3.1 | T21F4.1 | -
RM00471 | 4-Hydroxy-2-oxoglutarate <-> Pyruvate + Glyoxylate | mitochondrion | 4.1.3.16 | unknown gene | -
RC00471 | 4-Hydroxy-2-oxoglutarate <-> Pyruvate + Glyoxylate | cytosol | 4.1.3.16 | unknown gene | -